A KEGG organism pathway
Organism: Wolbachia endosymbiont of Drosophila aff. chauvacae BK-2020 (Prokaryotes > Bacteria > Alphaproteobacteria > Wolbachia)
The steps and any description are KEGG's general ones. This genome's genes are matched to them by orthology.

Reactions:
- Phenylpyruvate <=> L-Phenylalanine. L-Phenylalanine + 2-Oxoglutarate <=> Phenylpyruvate + L-Glutamate (R00694, EC 2.6.1.1). Catalysed by aspartate aminotransferase: R0F62_02270.
- 3-(4-Hydroxyphenyl)pyruvate <=> L-Tyrosine. L-Tyrosine + 2-Oxoglutarate <=> 3-(4-Hydroxyphenyl)pyruvate + L-Glutamate (R00734, EC 2.6.1.1). Catalysed by aspartate aminotransferase: R0F62_02270.

The pathway described above: Phenylalanine, tyrosine and tryptophan biosynthesis - Wolbachia endosymbiont of Drosophila aff. chauvacae BK-2020
KEGG pathway wedc00400
Class: Metabolism > Amino acid metabolism
